Skeletal Muscle ['T3(81360)'] (ACabbia/tissueModels-distance): Urea cycle/amino group metabolism
Organism: an organism or community that the file does not name
10 reactions and 14 genes.
The model file names no subsystems; reactions are grouped by the subsystem or pathway that their identifiers have in BiGG, VMH, KEGG or MetaCyc, so a group may be only a fragment of its pathway.

1. arginase (ARGN), EC 3.5.3.1
   L-argininium(1+) + H2O => ornithine + Urea  (cytoplasm)
   Genes: HGNC:663 or HGNC:664

2. glycine amidinotransferase (c) (GLYAMDTRc), EC 2.1.4.1
   L-argininium(1+) + glycine <=> guanidinoacetic acid + ornithine  (cytoplasm)
   Genes: HGNC:4175

3. guanidinoacetate N-methyltransferase (c) (GACMTRc), EC 2.1.1.2
   S-adenosyl-L-methionine + guanidinoacetic acid <=> S-adenosyl-L-homocysteine + creatine + H+  (cytoplasm)
   Genes: HGNC:4136

4. ATP Creatine kinase (c) (CKc), EC 2.7.3.2
   ATP(4-) + creatine <=> ADP(3-) + H+ + N-phosphocreatinate(2-)  (cytoplasm)
   Genes: (HGNC:1991 and HGNC:1994) or HGNC:1991 or HGNC:1994

5. Urea transport via diffusion (UREAtm)
   Urea [cytoplasm] <=> Urea [mitochondrion]
   Genes: HGNC:643

6. arginase (m) (ARGNm), EC 3.5.3.1
   L-argininium(1+) + H2O => ornithine + Urea  (mitochondrion)
   Genes: HGNC:664

7. ornithine carbamoyltransferase, irreversible (OCBTm), EC 2.1.3.3
   carbamoyl phosphate(2-) + ornithine => L-citrulline + H+ + phosphate  (mitochondrion)
   Genes: HGNC:8512

8. ornithine transaminase reversible (m) (ORNTArm), EC 2.6.1.13
   2-oxoglutarate(2-) + ornithine <=> L-glutamic 5-semialdehyde + L-glutamate(1-)  (mitochondrion)
   Genes: HGNC:8091

9. ATP Creatine kinase (CK), EC 2.7.3.2
   ATP(4-) + creatine <=> ADP(3-) + H+ + N-phosphocreatinate(2-)  (mitochondrion)
   Genes: HGNC:1995 or HGNC:1996 or HGNC:31736

10. spermine synthase (SPRMS), EC 2.5.1.16, 2.5.1.22
   S-adenosylmethioninaminium + spermidine(3+) => 5'-S-methyl-5'-thioadenosine + H+ + spermine(4+)  (cytoplasm)
   Genes: HGNC:11123 or HGNC:11296